Phosphatidylcholine Biosynthesis PC(20:4(5Z,8Z,11Z,14Z)/22:1(13Z)) (SMP0070343, PW071359)

Organism: Mus musculus
Category: Metabolic
Propagated by homology from PW015600

Reactions and transport
1. Ethanolamine + Adenosine triphosphate => Adenosine diphosphate + Hydrogen Ion + O-Phosphoethanolamine; catalysed by Choline kinase alpha (Chka); EC 2.7.1.82
2. Cytidine triphosphate + O-Phosphoethanolamine => CDP-Ethanolamine + Pyrophosphate; catalysed by Ethanolamine-phosphate cytidylyltransferase (Pcyt2); EC 2.7.7.14
3. CDP-Ethanolamine + DG(20:4(5Z,8Z,11Z,14Z)/22:1(13Z)/0:0) => Cytidine monophosphate + PE(20:4(5Z,8Z,11Z,14Z)/22:1(13Z)); catalysed by Choline/ethanolaminephosphotransferase 1 (Cept1)
4. Transport: PE(20:4(5Z,8Z,11Z,14Z)/22:1(13Z)) [Endoplasmic Reticulum Membrane] => PE(20:4(5Z,8Z,11Z,14Z)/22:1(13Z)) [Mitochondrial membrane]
5. Transport: PE(20:4(5Z,8Z,11Z,14Z)/22:1(13Z)) [Mitochondrial Inner Membrane] => PE(20:4(5Z,8Z,11Z,14Z)/22:1(13Z)) [Mitochondrial membrane]
6. PE(20:4(5Z,8Z,11Z,14Z)/22:1(13Z)) + S-Adenosylmethionine => S-Adenosylhomocysteine + PE-NMe(20:4(5Z,8Z,11Z,14Z)/22:1(13Z)); catalysed by Phosphatidylethanolamine N-methyltransferase (Pemt)
7. PE-NMe(20:4(5Z,8Z,11Z,14Z)/22:1(13Z)) + S-Adenosylmethionine => S-Adenosylhomocysteine + PE-NMe2(20:4(5Z,8Z,11Z,14Z)/22:1(13Z)); catalysed by Phosphatidylethanolamine N-methyltransferase (Pemt); EC 2.1.1.71
8. PE-NMe2(20:4(5Z,8Z,11Z,14Z)/22:1(13Z)) + S-Adenosylmethionine => S-Adenosylhomocysteine + PC(20:4(5Z,8Z,11Z,14Z)/22:1(13Z)); catalysed by Phosphatidylethanolamine N-methyltransferase (Pemt); EC 2.1.1.71
9. Transport: PC(20:4(5Z,8Z,11Z,14Z)/22:1(13Z)) [Endoplasmic Reticulum Membrane] => PC(20:4(5Z,8Z,11Z,14Z)/22:1(13Z)) [Mitochondrial membrane]
10. Choline + Adenosine triphosphate => Adenosine diphosphate + Phosphorylcholine; catalysed by Choline kinase alpha (Chka)
11. Cytidine triphosphate + Phosphorylcholine => CDP-Choline + Pyrophosphate; catalysed by Choline-phosphate cytidylyltransferase A (Pcyt1a); EC 2.7.7.15
12. DG(20:4(5Z,8Z,11Z,14Z)/22:1(13Z)/0:0) + CDP-Choline => Cytidine monophosphate + PC(20:4(5Z,8Z,11Z,14Z)/22:1(13Z)) + Hydrogen Ion; catalysed by Choline/ethanolaminephosphotransferase 1 (Cept1)
13. PS(20:4(5Z,8Z,11Z,14Z)/22:1(13Z)) => PE(20:4(5Z,8Z,11Z,14Z)/22:1(13Z)) + Carbon dioxide; catalysed by Phosphatidylserine decarboxylase proenzyme, mitochondrial (Pisd)

Proteins
Choline-phosphate cytidylyltransferase A (Pcyt1a, P49586); Ethanolamine-phosphate cytidylyltransferase (Pcyt2, Q922E4); Choline kinase alpha (Chka, O54804); Choline/ethanolaminephosphotransferase 1 (Cept1, Q8BGS7); Phosphatidylethanolamine N-methyltransferase (Pemt, Q61907); Phosphatidylserine decarboxylase proenzyme, mitochondrial (Pisd, Q8BSF4)

Metabolites
Adenosine diphosphate; Adenosine triphosphate; CDP-Choline; CDP-Ethanolamine; Carbon dioxide; Choline; Cytidine monophosphate; Cytidine triphosphate; DG(20:4(5Z,8Z,11Z,14Z)/22:1(13Z)/0:0); Ethanolamine; Hydrogen Ion; O-Phosphoethanolamine; PC(20:4(5Z,8Z,11Z,14Z)/22:1(13Z)); PE(20:4(5Z,8Z,11Z,14Z)/22:1(13Z)); PE-NMe(20:4(5Z,8Z,11Z,14Z)/22:1(13Z)); PE-NMe2(20:4(5Z,8Z,11Z,14Z)/22:1(13Z)); PS(20:4(5Z,8Z,11Z,14Z)/22:1(13Z)); Phosphorylcholine; Pyrophosphate; S-Adenosylhomocysteine; S-Adenosylmethionine

Summary
Phosphatidylcholines (PC) are a class of phospholipids that incorporate a phosphocholine headgroup into a diacylglycerol backbone. They are the most abundant phospholipid in eukaryotic cell membranes and has both structural and signalling roles. In eukaryotes, there exist two phosphatidylcholine biosynthesis pathways: the Kennedy pathway and the methylation pathway. The Kennedy pathway begins with the direct phosphorylation of free choline into phosphocholine followed by conversion into CDP-choline and subsequently phosphatidylcholine. It is the major synthesis route in animals. The methylation pathway involves the 3 successive methylations of phosphatidylethanolamine to form phosphatidylcholine. The first reaction of the Kennedy pathway involves the cytosol-localized enzyme choline/ethanolamine kinase catalyzing the conversion of choline into phosphocholine. Second, choline-phosphate cytidylyltransferase, localized to the endoplasmic reticulum membrane, catalyzes the conversion of phosphocholine to CDP-choline. Last, choline/ethanolaminephosphotransferase catalyzes phosphatidylcholine biosynthesis from CDP-choline. It requires either magnesium or manganese ions as cofactors. A parallel Kennedy pathway forms phosphatidylethanolamine from ethanolamine - the only difference being a different enzyme, ethanolamine-phosphate cytidylyltransferase, catalyzing the second step. Phosphatidylethanolamine is also synthesized from phosphatidylserine in the mitochondrial membrane by phosphatidylserine decarboxylase. Phosphatidylethanolamine funnels into the methylation pathway in which phosphatidylethanolamine N-methyltransferase (PEMT) then catalyzes three sequential N-methylation steps to convert phosphatidylethanolamine to phosphatidylcholine. PEMT uses S-adenosyl-L-methionine as a methyl donor.